Rhodosporidium toruloides-GEM_v1.3.0 (ranaabarghout/kinGEMs): Reactions with no subsystem (part 3 of 6)
Organism: Rhodotorula toruloides NP11
971 reactions and 253 genes.

312. PC (1-16:0, 2-18:2) diacylglycerol (1-16:0, 2-18:1) acyltransferase, endoplasmic reticulum membrane (t_0313)
   phosphatidylcholine (1-16:0, 2-18:2) + diglyceride (1-16:0, 2-18:1) -> triglyceride (1-16:0, 2-18:1, 3-18:2) + 1-acylglycerophosphocholine (16:0)  (endoplasmic reticulum membrane)
   Genes: RHTO_01945

313. t_0313_reverse
   triglyceride (1-16:0, 2-18:1, 3-18:2) + 1-acylglycerophosphocholine (16:0) -> phosphatidylcholine (1-16:0, 2-18:2) + diglyceride (1-16:0, 2-18:1)  (endoplasmic reticulum membrane)
   Genes: RHTO_01945

314. PC (1-16:0, 2-18:2) diacylglycerol (1-16:0, 2-18:2) acyltransferase, endoplasmic reticulum membrane (t_0315)
   diglyceride (1-16:0, 2-18:2) + phosphatidylcholine (1-16:0, 2-18:2) -> triglyceride (1-16:0, 2-18:2, 3-18:2) + 1-acylglycerophosphocholine (16:0)  (endoplasmic reticulum membrane)
   Genes: RHTO_01945

315. t_0315_reverse
   triglyceride (1-16:0, 2-18:2, 3-18:2) + 1-acylglycerophosphocholine (16:0) -> diglyceride (1-16:0, 2-18:2) + phosphatidylcholine (1-16:0, 2-18:2)  (endoplasmic reticulum membrane)
   Genes: RHTO_01945

316. cholinephosphotransferase (1-16:0, 2-18:2), endoplasmic reticulum membrane (t_0110)
   diglyceride (1-16:0, 2-18:2) + CDP-choline -> phosphatidylcholine (1-16:0, 2-18:2) + H+ + CMP  (endoplasmic reticulum membrane)
   Genes: RHTO_00276

317. PC phospholipase B (1-16:0, 2-18:2), endoplasmic reticulum membrane (t_0331)
   phosphatidylcholine (1-16:0, 2-18:2) + H2O -> linoleate + H+ + 1-acylglycerophosphocholine (16:0)  (endoplasmic reticulum membrane)
   Genes: RHTO_01001

318. LPC phospholipase B (16:0), endoplasmic reticulum membrane (t_0254)
   H2O + 1-acylglycerophosphocholine (16:0) -> H+ + palmitate + sn-glycero-3-phosphocholine  (endoplasmic reticulum membrane)
   Genes: RHTO_01001

319. t_0314_reverse
   triglyceride (1-16:0, 2-18:1, 3-18:3) + 1-acylglycerophosphocholine (16:0) -> phosphatidylcholine (1-16:0, 2-18:3) + diglyceride (1-16:0, 2-18:1)  (endoplasmic reticulum membrane)
   Genes: RHTO_01945

320. PC (1-16:0, 2-18:3) diacylglycerol (1-16:0, 2-18:1) acyltransferase, endoplasmic reticulum membrane (t_0314)
   phosphatidylcholine (1-16:0, 2-18:3) + diglyceride (1-16:0, 2-18:1) -> triglyceride (1-16:0, 2-18:1, 3-18:3) + 1-acylglycerophosphocholine (16:0)  (endoplasmic reticulum membrane)
   Genes: RHTO_01945

321. t_0320_reverse
   triglyceride (1-16:0, 2-18:1, 3-18:3) + 1-acylglycerophosphocholine (18:0) -> phosphatidylcholine (1-18:0, 2-18:3) + diglyceride (1-16:0, 2-18:1)  (endoplasmic reticulum membrane)
   Genes: RHTO_01945

322. PC (1-18:0, 2-18:3) diacylglycerol (1-16:0, 2-18:1) acyltransferase, endoplasmic reticulum membrane (t_0320)
   phosphatidylcholine (1-18:0, 2-18:3) + diglyceride (1-16:0, 2-18:1) -> triglyceride (1-16:0, 2-18:1, 3-18:3) + 1-acylglycerophosphocholine (18:0)  (endoplasmic reticulum membrane)
   Genes: RHTO_01945

323. t_0350_reverse
   triglyceride (1-16:0, 2-18:1, 3-18:3) + 1-acylglycerophosphoethanolamine (16:0) -> phosphatidylethanolamine (1-16:0, 2-18:3) + diglyceride (1-16:0, 2-18:1)  (endoplasmic reticulum membrane)
   Genes: RHTO_01945

324. PE (1-16:0, 2-18:3) diacylglycerol (1-16:0, 2-18:1) acyltransferase, endoplasmic reticulum membrane (t_0350)
   phosphatidylethanolamine (1-16:0, 2-18:3) + diglyceride (1-16:0, 2-18:1) -> triglyceride (1-16:0, 2-18:1, 3-18:3) + 1-acylglycerophosphoethanolamine (16:0)  (endoplasmic reticulum membrane)
   Genes: RHTO_01945

325. t_0356_reverse
   triglyceride (1-16:0, 2-18:1, 3-18:3) + 1-acylglycerophosphoethanolamine (18:0) -> phosphatidylethanolamine (1-18:0, 2-18:3) + diglyceride (1-16:0, 2-18:1)  (endoplasmic reticulum membrane)
   Genes: RHTO_01945

326. PE (1-18:0, 2-18:3) diacylglycerol (1-16:0, 2-18:1) acyltransferase, endoplasmic reticulum membrane (t_0356)
   phosphatidylethanolamine (1-18:0, 2-18:3) + diglyceride (1-16:0, 2-18:1) -> triglyceride (1-16:0, 2-18:1, 3-18:3) + 1-acylglycerophosphoethanolamine (18:0)  (endoplasmic reticulum membrane)
   Genes: RHTO_01945

327. t_0354_reverse
   triglyceride (1-16:0, 2-18:1, 3-18:1) + 1-acylglycerophosphoethanolamine (18:0) -> diglyceride (1-16:0, 2-18:1) + phosphatidylethanolamine (1-18:0, 2-18:1)  (endoplasmic reticulum membrane)
   Genes: RHTO_01945

328. PC (1-18:0, 2-18:1) diacylglycerol (1-16:0, 2-18:1) acyltransferase, endoplasmic reticulum membrane (t_0318)
   diglyceride (1-16:0, 2-18:1) + phosphatidylcholine (1-18:0, 2-18:1) -> triglyceride (1-16:0, 2-18:1, 3-18:1) + 1-acylglycerophosphocholine (18:0)  (endoplasmic reticulum membrane)
   Genes: RHTO_01945

329. LPC phospholipase B (18:0), endoplasmic reticulum membrane (t_0255)
   H2O + 1-acylglycerophosphocholine (18:0) -> H+ + stearate + sn-glycero-3-phosphocholine  (endoplasmic reticulum membrane)
   Genes: RHTO_01001

330. t_0319_reverse
   triglyceride (1-16:0, 2-18:1, 3-18:2) + 1-acylglycerophosphocholine (18:0) -> phosphatidylcholine (1-18:0, 2-18:2) + diglyceride (1-16:0, 2-18:1)  (endoplasmic reticulum membrane)
   Genes: RHTO_01945

331. PC (1-18:0, 2-18:2) diacylglycerol (1-16:0, 2-18:1) acyltransferase, endoplasmic reticulum membrane (t_0319)
   phosphatidylcholine (1-18:0, 2-18:2) + diglyceride (1-16:0, 2-18:1) -> triglyceride (1-16:0, 2-18:1, 3-18:2) + 1-acylglycerophosphocholine (18:0)  (endoplasmic reticulum membrane)
   Genes: RHTO_01945

332. t_0349_reverse
   triglyceride (1-16:0, 2-18:1, 3-18:2) + 1-acylglycerophosphoethanolamine (16:0) -> phosphatidylethanolamine (1-16:0, 2-18:2) + diglyceride (1-16:0, 2-18:1)  (endoplasmic reticulum membrane)
   Genes: RHTO_01945

333. PE (1-16:0, 2-18:2) diacylglycerol (1-16:0, 2-18:1) acyltransferase, endoplasmic reticulum membrane (t_0349)
   phosphatidylethanolamine (1-16:0, 2-18:2) + diglyceride (1-16:0, 2-18:1) -> triglyceride (1-16:0, 2-18:1, 3-18:2) + 1-acylglycerophosphoethanolamine (16:0)  (endoplasmic reticulum membrane)
   Genes: RHTO_01945

334. t_0355_reverse
   triglyceride (1-16:0, 2-18:1, 3-18:2) + 1-acylglycerophosphoethanolamine (18:0) -> phosphatidylethanolamine (1-18:0, 2-18:2) + diglyceride (1-16:0, 2-18:1)  (endoplasmic reticulum membrane)
   Genes: RHTO_01945

335. PE (1-18:0, 2-18:2) diacylglycerol (1-16:0, 2-18:1) acyltransferase, endoplasmic reticulum membrane (t_0355)
   phosphatidylethanolamine (1-18:0, 2-18:2) + diglyceride (1-16:0, 2-18:1) -> triglyceride (1-16:0, 2-18:1, 3-18:2) + 1-acylglycerophosphoethanolamine (18:0)  (endoplasmic reticulum membrane)
   Genes: RHTO_01945

336. t_0357_reverse
   triglyceride (1-16:0, 2-18:2, 3-18:2) + 1-acylglycerophosphoethanolamine (18:0) -> diglyceride (1-16:0, 2-18:2) + phosphatidylethanolamine (1-18:0, 2-18:2)  (endoplasmic reticulum membrane)
   Genes: RHTO_01945

337. DAG kinase (1-16:0, 2-18:2), endoplasmic reticulum membrane (t_0164)
   diglyceride (1-16:0, 2-18:2) + CTP -> phosphatidate (1-16:0, 2-18:2) + H+ + CDP  (endoplasmic reticulum membrane)
   Genes: RHTO_06970

338. CDP-diacylglycerol synthase (1-16:0, 2-18:2), endoplasmic reticulum membrane (t_0098)
   phosphatidate (1-16:0, 2-18:2) + H+ + CTP -> CDP-diacylglycerol (1-16:0, 2-18:2) + diphosphate  (endoplasmic reticulum membrane)
   Genes: RHTO_01718

339. PI synthase (1-16:0, 2-18:2), endoplasmic reticulum membrane (t_0523)
   CDP-diacylglycerol (1-16:0, 2-18:2) + myo-inositol -> 1-phosphatidyl-1D-myo-inositol (1-16:0, 2-18:2) + H+ + CMP  (endoplasmic reticulum membrane)
   Genes: RHTO_02741

340. PS synthase (1-16:0, 2-18:2), endoplasmic reticulum membrane (t_0547)
   CDP-diacylglycerol (1-16:0, 2-18:2) + L-serine -> phosphatidyl-L-serine (1-16:0, 2-18:2) + H+ + CMP  (endoplasmic reticulum membrane)
   Genes: RHTO_00574

341. t_0098_reverse
   CDP-diacylglycerol (1-16:0, 2-18:2) + diphosphate -> phosphatidate (1-16:0, 2-18:2) + H+ + CTP  (endoplasmic reticulum membrane)
   Genes: RHTO_01718

342. PA phosphatase (1-16:0, 2-18:2), endoplasmic reticulum membrane (t_0301)
   phosphatidate (1-16:0, 2-18:2) + H2O -> diglyceride (1-16:0, 2-18:2) + phosphate  (endoplasmic reticulum membrane)
   Genes: RHTO_04894

343. diacylglycerol acyltransferase (1-16:0, 2-18:2, 3-16:0), endoplasmic reticulum membrane (t_0184)
   diglyceride (1-16:0, 2-18:2) + palmitoyl-CoA -> triglyceride (1-16:0, 2-18:2, 3-16:0) + CoA  (endoplasmic reticulum membrane)
   Genes: RHTO_00726 or RHTO_01962

344. diacylglycerol acyltransferase (1-16:0, 2-18:2, 3-18:0), endoplasmic reticulum membrane (t_0185)
   diglyceride (1-16:0, 2-18:2) + stearoyl-CoA -> triglyceride (1-16:0, 2-18:2, 3-18:0) + CoA  (endoplasmic reticulum membrane)
   Genes: RHTO_00726 or RHTO_01962

345. diacylglycerol acyltransferase (1-16:0, 2-18:2, 3-18:1), endoplasmic reticulum membrane (t_0186)
   diglyceride (1-16:0, 2-18:2) + oleoyl-CoA -> triglyceride (1-16:0, 2-18:2, 3-18:1) + CoA  (endoplasmic reticulum membrane)
   Genes: RHTO_00726 or RHTO_01962

346. ethanolaminephosphotransferase (1-16:0, 2-18:2), endoplasmic reticulum membrane (t_0220)
   diglyceride (1-16:0, 2-18:2) + CDP-ethanolamine -> phosphatidylethanolamine (1-16:0, 2-18:2) + H+ + CMP  (endoplasmic reticulum membrane)
   Genes: RHTO_06571

347. PE (1-16:0, 2-18:2) diacylglycerol (1-16:0, 2-18:2) acyltransferase, endoplasmic reticulum membrane (t_0351)
   diglyceride (1-16:0, 2-18:2) + phosphatidylethanolamine (1-16:0, 2-18:2) -> triglyceride (1-16:0, 2-18:2, 3-18:2) + 1-acylglycerophosphoethanolamine (16:0)  (endoplasmic reticulum membrane)
   Genes: RHTO_01945

348. t_0321_reverse
   triglyceride (1-16:0, 2-18:2, 3-18:2) + 1-acylglycerophosphocholine (18:0) -> diglyceride (1-16:0, 2-18:2) + phosphatidylcholine (1-18:0, 2-18:2)  (endoplasmic reticulum membrane)
   Genes: RHTO_01945

349. PC (1-16:0, 2-18:3) diacylglycerol (1-16:0, 2-18:2) acyltransferase, endoplasmic reticulum membrane (t_0316)
   diglyceride (1-16:0, 2-18:2) + phosphatidylcholine (1-16:0, 2-18:3) -> triglyceride (1-16:0, 2-18:2, 3-18:3) + 1-acylglycerophosphocholine (16:0)  (endoplasmic reticulum membrane)
   Genes: RHTO_01945

350. t_0316_reverse
   triglyceride (1-16:0, 2-18:2, 3-18:3) + 1-acylglycerophosphocholine (16:0) -> diglyceride (1-16:0, 2-18:2) + phosphatidylcholine (1-16:0, 2-18:3)  (endoplasmic reticulum membrane)
   Genes: RHTO_01945

351. PC (1-18:0, 2-18:2) diacylglycerol (1-16:0, 2-18:2) acyltransferase, endoplasmic reticulum membrane (t_0321)
   diglyceride (1-16:0, 2-18:2) + phosphatidylcholine (1-18:0, 2-18:2) -> triglyceride (1-16:0, 2-18:2, 3-18:2) + 1-acylglycerophosphocholine (18:0)  (endoplasmic reticulum membrane)
   Genes: RHTO_01945

352. t_0351_reverse
   triglyceride (1-16:0, 2-18:2, 3-18:2) + 1-acylglycerophosphoethanolamine (16:0) -> diglyceride (1-16:0, 2-18:2) + phosphatidylethanolamine (1-16:0, 2-18:2)  (endoplasmic reticulum membrane)
   Genes: RHTO_01945

353. PC (1-18:0, 2-18:3) diacylglycerol (1-16:0, 2-18:2) acyltransferase, endoplasmic reticulum membrane (t_0322)
   diglyceride (1-16:0, 2-18:2) + phosphatidylcholine (1-18:0, 2-18:3) -> triglyceride (1-16:0, 2-18:2, 3-18:3) + 1-acylglycerophosphocholine (18:0)  (endoplasmic reticulum membrane)
   Genes: RHTO_01945

354. t_0322_reverse
   triglyceride (1-16:0, 2-18:2, 3-18:3) + 1-acylglycerophosphocholine (18:0) -> diglyceride (1-16:0, 2-18:2) + phosphatidylcholine (1-18:0, 2-18:3)  (endoplasmic reticulum membrane)
   Genes: RHTO_01945

355. PE (1-16:0, 2-18:3) diacylglycerol (1-16:0, 2-18:2) acyltransferase, endoplasmic reticulum membrane (t_0352)
   diglyceride (1-16:0, 2-18:2) + phosphatidylethanolamine (1-16:0, 2-18:3) -> triglyceride (1-16:0, 2-18:2, 3-18:3) + 1-acylglycerophosphoethanolamine (16:0)  (endoplasmic reticulum membrane)
   Genes: RHTO_01945

356. t_0352_reverse
   triglyceride (1-16:0, 2-18:2, 3-18:3) + 1-acylglycerophosphoethanolamine (16:0) -> diglyceride (1-16:0, 2-18:2) + phosphatidylethanolamine (1-16:0, 2-18:3)  (endoplasmic reticulum membrane)
   Genes: RHTO_01945

357. PE (1-18:0, 2-18:2) diacylglycerol (1-16:0, 2-18:2) acyltransferase, endoplasmic reticulum membrane (t_0357)
   diglyceride (1-16:0, 2-18:2) + phosphatidylethanolamine (1-18:0, 2-18:2) -> triglyceride (1-16:0, 2-18:2, 3-18:2) + 1-acylglycerophosphoethanolamine (18:0)  (endoplasmic reticulum membrane)
   Genes: RHTO_01945

358. t_0358_reverse
   triglyceride (1-16:0, 2-18:2, 3-18:3) + 1-acylglycerophosphoethanolamine (18:0) -> diglyceride (1-16:0, 2-18:2) + phosphatidylethanolamine (1-18:0, 2-18:3)  (endoplasmic reticulum membrane)
   Genes: RHTO_01945

359. PE (1-18:0, 2-18:3) diacylglycerol (1-16:0, 2-18:2) acyltransferase, endoplasmic reticulum membrane (t_0358)
   diglyceride (1-16:0, 2-18:2) + phosphatidylethanolamine (1-18:0, 2-18:3) -> triglyceride (1-16:0, 2-18:2, 3-18:3) + 1-acylglycerophosphoethanolamine (18:0)  (endoplasmic reticulum membrane)
   Genes: RHTO_01945

360. t_0359_reverse
   triglyceride (1-16:0, 2-18:3, 3-18:3) + 1-acylglycerophosphoethanolamine (18:0) -> diglyceride (1-16:0, 2-18:3) + phosphatidylethanolamine (1-18:0, 2-18:3)  (endoplasmic reticulum membrane)
   Genes: RHTO_01945

361. cholinephosphotransferase (1-16:0, 2-18:3), endoplasmic reticulum membrane (t_0111)
   diglyceride (1-16:0, 2-18:3) + CDP-choline -> phosphatidylcholine (1-16:0, 2-18:3) + H+ + CMP  (endoplasmic reticulum membrane)
   Genes: RHTO_00276

362. PC (1-16:0, 2-18:3) diacylglycerol (1-16:0, 2-18:3) acyltransferase, endoplasmic reticulum membrane (t_0317)
   diglyceride (1-16:0, 2-18:3) + phosphatidylcholine (1-16:0, 2-18:3) -> triglyceride (1-16:0, 2-18:3, 3-18:3) + 1-acylglycerophosphocholine (16:0)  (endoplasmic reticulum membrane)
   Genes: RHTO_01945

363. t_0317_reverse
   triglyceride (1-16:0, 2-18:3, 3-18:3) + 1-acylglycerophosphocholine (16:0) -> diglyceride (1-16:0, 2-18:3) + phosphatidylcholine (1-16:0, 2-18:3)  (endoplasmic reticulum membrane)
   Genes: RHTO_01945

364. DAG kinase (1-16:0, 2-18:3), endoplasmic reticulum membrane (t_0165)
   diglyceride (1-16:0, 2-18:3) + CTP -> phosphatidate (1-16:0, 2-18:3) + H+ + CDP  (endoplasmic reticulum membrane)
   Genes: RHTO_06970

365. CDP-diacylglycerol synthase (1-16:0, 2-18:3), endoplasmic reticulum membrane (t_0099)
   phosphatidate (1-16:0, 2-18:3) + H+ + CTP -> CDP-diacylglycerol (1-16:0, 2-18:3) + diphosphate  (endoplasmic reticulum membrane)
   Genes: RHTO_01718

366. PI synthase (1-16:0, 2-18:3), endoplasmic reticulum membrane (t_0524)
   CDP-diacylglycerol (1-16:0, 2-18:3) + myo-inositol -> 1-phosphatidyl-1D-myo-inositol (1-16:0, 2-18:3) + H+ + CMP  (endoplasmic reticulum membrane)
   Genes: RHTO_02741

367. PS synthase (1-16:0, 2-18:3), endoplasmic reticulum membrane (t_0548)
   CDP-diacylglycerol (1-16:0, 2-18:3) + L-serine -> phosphatidyl-L-serine (1-16:0, 2-18:3) + H+ + CMP  (endoplasmic reticulum membrane)
   Genes: RHTO_00574

368. t_0099_reverse
   CDP-diacylglycerol (1-16:0, 2-18:3) + diphosphate -> phosphatidate (1-16:0, 2-18:3) + H+ + CTP  (endoplasmic reticulum membrane)
   Genes: RHTO_01718

369. PA phosphatase (1-16:0, 2-18:3), endoplasmic reticulum membrane (t_0302)
   phosphatidate (1-16:0, 2-18:3) + H2O -> diglyceride (1-16:0, 2-18:3) + phosphate  (endoplasmic reticulum membrane)
   Genes: RHTO_04894

370. diacylglycerol acyltransferase (1-16:0, 2-18:3, 3-16:0), endoplasmic reticulum membrane (t_0187)
   diglyceride (1-16:0, 2-18:3) + palmitoyl-CoA -> triglyceride (1-16:0, 2-18:3, 3-16:0) + CoA  (endoplasmic reticulum membrane)
   Genes: RHTO_00726 or RHTO_01962

371. diacylglycerol acyltransferase (1-16:0, 2-18:3, 3-18:0), endoplasmic reticulum membrane (t_0188)
   diglyceride (1-16:0, 2-18:3) + stearoyl-CoA -> triglyceride (1-16:0, 2-18:3, 3-18:0) + CoA  (endoplasmic reticulum membrane)
   Genes: RHTO_00726 or RHTO_01962

372. diacylglycerol acyltransferase (1-16:0, 2-18:3, 3-18:1), endoplasmic reticulum membrane (t_0189)
   diglyceride (1-16:0, 2-18:3) + oleoyl-CoA -> triglyceride (1-16:0, 2-18:3, 3-18:1) + CoA  (endoplasmic reticulum membrane)
   Genes: RHTO_00726 or RHTO_01962

373. ethanolaminephosphotransferase (1-16:0, 2-18:3), endoplasmic reticulum membrane (t_0221)
   diglyceride (1-16:0, 2-18:3) + CDP-ethanolamine -> phosphatidylethanolamine (1-16:0, 2-18:3) + H+ + CMP  (endoplasmic reticulum membrane)
   Genes: RHTO_06571

374. PE (1-16:0, 2-18:3) diacylglycerol (1-16:0, 2-18:3) acyltransferase, endoplasmic reticulum membrane (t_0353)
   diglyceride (1-16:0, 2-18:3) + phosphatidylethanolamine (1-16:0, 2-18:3) -> triglyceride (1-16:0, 2-18:3, 3-18:3) + 1-acylglycerophosphoethanolamine (16:0)  (endoplasmic reticulum membrane)
   Genes: RHTO_01945

375. t_0323_reverse
   triglyceride (1-16:0, 2-18:3, 3-18:3) + 1-acylglycerophosphocholine (18:0) -> diglyceride (1-16:0, 2-18:3) + phosphatidylcholine (1-18:0, 2-18:3)  (endoplasmic reticulum membrane)
   Genes: RHTO_01945

376. PC (1-18:0, 2-18:3) diacylglycerol (1-16:0, 2-18:3) acyltransferase, endoplasmic reticulum membrane (t_0323)
   diglyceride (1-16:0, 2-18:3) + phosphatidylcholine (1-18:0, 2-18:3) -> triglyceride (1-16:0, 2-18:3, 3-18:3) + 1-acylglycerophosphocholine (18:0)  (endoplasmic reticulum membrane)
   Genes: RHTO_01945

377. t_0353_reverse
   triglyceride (1-16:0, 2-18:3, 3-18:3) + 1-acylglycerophosphoethanolamine (16:0) -> diglyceride (1-16:0, 2-18:3) + phosphatidylethanolamine (1-16:0, 2-18:3)  (endoplasmic reticulum membrane)
   Genes: RHTO_01945

378. PE (1-18:0, 2-18:3) diacylglycerol (1-16:0, 2-18:3) acyltransferase, endoplasmic reticulum membrane (t_0359)
   diglyceride (1-16:0, 2-18:3) + phosphatidylethanolamine (1-18:0, 2-18:3) -> triglyceride (1-16:0, 2-18:3, 3-18:3) + 1-acylglycerophosphoethanolamine (18:0)  (endoplasmic reticulum membrane)
   Genes: RHTO_01945

379. t_0360_reverse
   triglyceride (1-18:0, 2-18:1, 3-18:1) + 1-acylglycerophosphoethanolamine (18:0) -> diglyceride (1-18:0, 2-18:1) + phosphatidylethanolamine (1-18:0, 2-18:1)  (endoplasmic reticulum membrane)
   Genes: RHTO_01945

380. cholinephosphotransferase (1-18:0, 2-18:1), endoplasmic reticulum membrane (t_0112)
   diglyceride (1-18:0, 2-18:1) + CDP-choline -> H+ + CMP + phosphatidylcholine (1-18:0, 2-18:1)  (endoplasmic reticulum membrane)
   Genes: RHTO_00276

381. PC (1-18:0, 2-18:1) diacylglycerol (1-18:0, 2-18:1) acyltransferase, endoplasmic reticulum membrane (t_0324)
   diglyceride (1-18:0, 2-18:1) + phosphatidylcholine (1-18:0, 2-18:1) -> triglyceride (1-18:0, 2-18:1, 3-18:1) + 1-acylglycerophosphocholine (18:0)  (endoplasmic reticulum membrane)
   Genes: RHTO_01945

382. t_0324_reverse
   triglyceride (1-18:0, 2-18:1, 3-18:1) + 1-acylglycerophosphocholine (18:0) -> diglyceride (1-18:0, 2-18:1) + phosphatidylcholine (1-18:0, 2-18:1)  (endoplasmic reticulum membrane)
   Genes: RHTO_01945

383. DAG kinase (1-18:0, 2-18:1), endoplasmic reticulum membrane (t_0166)
   diglyceride (1-18:0, 2-18:1) + CTP -> H+ + phosphatidate (1-18:0, 2-18:1) + CDP  (endoplasmic reticulum membrane)
   Genes: RHTO_06970

384. CDP-diacylglycerol synthase (1-18:0, 2-18:1), endoplasmic reticulum membrane (t_0100)
   H+ + phosphatidate (1-18:0, 2-18:1) + CTP -> diphosphate + CDP-diacylglycerol (1-18:0, 2-18:1)  (endoplasmic reticulum membrane)
   Genes: RHTO_01718

385. PI synthase (1-18:0, 2-18:1), endoplasmic reticulum membrane (t_0525)
   CDP-diacylglycerol (1-18:0, 2-18:1) + myo-inositol -> H+ + CMP + 1-phosphatidyl-1D-myo-inositol (1-18:0, 2-18:1)  (endoplasmic reticulum membrane)
   Genes: RHTO_02741

386. PS synthase (1-18:0, 2-18:1), endoplasmic reticulum membrane (t_0549)
   CDP-diacylglycerol (1-18:0, 2-18:1) + L-serine -> H+ + CMP + phosphatidyl-L-serine (1-18:0, 2-18:1)  (endoplasmic reticulum membrane)
   Genes: RHTO_00574

387. t_0100_reverse
   diphosphate + CDP-diacylglycerol (1-18:0, 2-18:1) -> H+ + phosphatidate (1-18:0, 2-18:1) + CTP  (endoplasmic reticulum membrane)
   Genes: RHTO_01718

388. PA phosphatase (1-18:0, 2-18:1), endoplasmic reticulum membrane (t_0303)
   H2O + phosphatidate (1-18:0, 2-18:1) -> phosphate + diglyceride (1-18:0, 2-18:1)  (endoplasmic reticulum membrane)
   Genes: RHTO_04894

389. diacylglycerol acyltransferase (1-18:0, 2-18:1, 3-16:0), endoplasmic reticulum membrane (t_0190)
   palmitoyl-CoA + diglyceride (1-18:0, 2-18:1) -> CoA + triglyceride (1-18:0, 2-18:1, 3-16:0)  (endoplasmic reticulum membrane)
   Genes: RHTO_00726 or RHTO_01962

390. diacylglycerol acyltransferase (1-18:0, 2-18:1, 3-18:0), endoplasmic reticulum membrane (t_0191)
   stearoyl-CoA + diglyceride (1-18:0, 2-18:1) -> CoA + triglyceride (1-18:0, 2-18:1, 3-18:0)  (endoplasmic reticulum membrane)
   Genes: RHTO_00726 or RHTO_01962

391. diacylglycerol acyltransferase (1-18:0, 2-18:1, 3-18:1), endoplasmic reticulum membrane (t_0192)
   oleoyl-CoA + diglyceride (1-18:0, 2-18:1) -> CoA + triglyceride (1-18:0, 2-18:1, 3-18:1)  (endoplasmic reticulum membrane)
   Genes: RHTO_00726 or RHTO_01962

392. ethanolaminephosphotransferase (1-18:0, 2-18:1), endoplasmic reticulum membrane (t_0222)
   diglyceride (1-18:0, 2-18:1) + CDP-ethanolamine -> H+ + CMP + phosphatidylethanolamine (1-18:0, 2-18:1)  (endoplasmic reticulum membrane)
   Genes: RHTO_06571

393. PE (1-18:0, 2-18:1) diacylglycerol (1-16:0, 2-18:1) acyltransferase, endoplasmic reticulum membrane (t_0354)
   diglyceride (1-16:0, 2-18:1) + phosphatidylethanolamine (1-18:0, 2-18:1) -> triglyceride (1-16:0, 2-18:1, 3-18:1) + 1-acylglycerophosphoethanolamine (18:0)  (endoplasmic reticulum membrane)
   Genes: RHTO_01945

394. t_0361_reverse
   triglyceride (1-18:0, 2-18:1, 3-18:2) + 1-acylglycerophosphoethanolamine (18:0) -> phosphatidylethanolamine (1-18:0, 2-18:2) + diglyceride (1-18:0, 2-18:1)  (endoplasmic reticulum membrane)
   Genes: RHTO_01945

395. PE (1-18:0, 2-18:2) diacylglycerol (1-18:0, 2-18:1) acyltransferase, endoplasmic reticulum membrane (t_0361)
   phosphatidylethanolamine (1-18:0, 2-18:2) + diglyceride (1-18:0, 2-18:1) -> triglyceride (1-18:0, 2-18:1, 3-18:2) + 1-acylglycerophosphoethanolamine (18:0)  (endoplasmic reticulum membrane)
   Genes: RHTO_01945

396. t_0325_reverse
   triglyceride (1-18:0, 2-18:1, 3-18:2) + 1-acylglycerophosphocholine (18:0) -> phosphatidylcholine (1-18:0, 2-18:2) + diglyceride (1-18:0, 2-18:1)  (endoplasmic reticulum membrane)
   Genes: RHTO_01945

397. PC (1-18:0, 2-18:2) diacylglycerol (1-18:0, 2-18:1) acyltransferase, endoplasmic reticulum membrane (t_0325)
   phosphatidylcholine (1-18:0, 2-18:2) + diglyceride (1-18:0, 2-18:1) -> triglyceride (1-18:0, 2-18:1, 3-18:2) + 1-acylglycerophosphocholine (18:0)  (endoplasmic reticulum membrane)
   Genes: RHTO_01945

398. t_0326_reverse
   triglyceride (1-18:0, 2-18:1, 3-18:3) + 1-acylglycerophosphocholine (18:0) -> phosphatidylcholine (1-18:0, 2-18:3) + diglyceride (1-18:0, 2-18:1)  (endoplasmic reticulum membrane)
   Genes: RHTO_01945

399. PC (1-18:0, 2-18:3) diacylglycerol (1-18:0, 2-18:1) acyltransferase, endoplasmic reticulum membrane (t_0326)
   phosphatidylcholine (1-18:0, 2-18:3) + diglyceride (1-18:0, 2-18:1) -> triglyceride (1-18:0, 2-18:1, 3-18:3) + 1-acylglycerophosphocholine (18:0)  (endoplasmic reticulum membrane)
   Genes: RHTO_01945

400. t_0362_reverse
   triglyceride (1-18:0, 2-18:1, 3-18:3) + 1-acylglycerophosphoethanolamine (18:0) -> phosphatidylethanolamine (1-18:0, 2-18:3) + diglyceride (1-18:0, 2-18:1)  (endoplasmic reticulum membrane)
   Genes: RHTO_01945

401. PE (1-18:0, 2-18:3) diacylglycerol (1-18:0, 2-18:1) acyltransferase, endoplasmic reticulum membrane (t_0362)
   phosphatidylethanolamine (1-18:0, 2-18:3) + diglyceride (1-18:0, 2-18:1) -> triglyceride (1-18:0, 2-18:1, 3-18:3) + 1-acylglycerophosphoethanolamine (18:0)  (endoplasmic reticulum membrane)
   Genes: RHTO_01945

402. t_0363_reverse
   triglyceride (1-18:0, 2-18:2, 3-18:2) + 1-acylglycerophosphoethanolamine (18:0) -> diglyceride (1-18:0, 2-18:2) + phosphatidylethanolamine (1-18:0, 2-18:2)  (endoplasmic reticulum membrane)
   Genes: RHTO_01945

403. cholinephosphotransferase (1-18:0, 2-18:2), endoplasmic reticulum membrane (t_0113)
   diglyceride (1-18:0, 2-18:2) + CDP-choline -> phosphatidylcholine (1-18:0, 2-18:2) + H+ + CMP  (endoplasmic reticulum membrane)
   Genes: RHTO_00276

404. PC (1-18:0, 2-18:2) diacylglycerol (1-18:0, 2-18:2) acyltransferase, endoplasmic reticulum membrane (t_0327)
   diglyceride (1-18:0, 2-18:2) + phosphatidylcholine (1-18:0, 2-18:2) -> triglyceride (1-18:0, 2-18:2, 3-18:2) + 1-acylglycerophosphocholine (18:0)  (endoplasmic reticulum membrane)
   Genes: RHTO_01945

405. t_0327_reverse
   triglyceride (1-18:0, 2-18:2, 3-18:2) + 1-acylglycerophosphocholine (18:0) -> diglyceride (1-18:0, 2-18:2) + phosphatidylcholine (1-18:0, 2-18:2)  (endoplasmic reticulum membrane)
   Genes: RHTO_01945

406. DAG kinase (1-18:0, 2-18:2), endoplasmic reticulum membrane (t_0167)
   diglyceride (1-18:0, 2-18:2) + CTP -> phosphatidate (1-18:0, 2-18:2) + H+ + CDP  (endoplasmic reticulum membrane)
   Genes: RHTO_06970

407. CDP-diacylglycerol synthase (1-18:0, 2-18:2), endoplasmic reticulum membrane (t_0101)
   phosphatidate (1-18:0, 2-18:2) + H+ + CTP -> CDP-diacylglycerol (1-18:0, 2-18:2) + diphosphate  (endoplasmic reticulum membrane)
   Genes: RHTO_01718

408. PI synthase (1-18:0, 2-18:2), endoplasmic reticulum membrane (t_0526)
   CDP-diacylglycerol (1-18:0, 2-18:2) + myo-inositol -> 1-phosphatidyl-1D-myo-inositol (1-18:0, 2-18:2) + H+ + CMP  (endoplasmic reticulum membrane)
   Genes: RHTO_02741

409. PS synthase (1-18:0, 2-18:2), endoplasmic reticulum membrane (t_0550)
   CDP-diacylglycerol (1-18:0, 2-18:2) + L-serine -> phosphatidyl-L-serine (1-18:0, 2-18:2) + H+ + CMP  (endoplasmic reticulum membrane)
   Genes: RHTO_00574

410. t_0101_reverse
   CDP-diacylglycerol (1-18:0, 2-18:2) + diphosphate -> phosphatidate (1-18:0, 2-18:2) + H+ + CTP  (endoplasmic reticulum membrane)
   Genes: RHTO_01718

411. PA phosphatase (1-18:0, 2-18:2), endoplasmic reticulum membrane (t_0304)
   phosphatidate (1-18:0, 2-18:2) + H2O -> diglyceride (1-18:0, 2-18:2) + phosphate  (endoplasmic reticulum membrane)
   Genes: RHTO_04894

412. diacylglycerol acyltransferase (1-18:0, 2-18:2, 3-16:0), endoplasmic reticulum membrane (t_0193)
   diglyceride (1-18:0, 2-18:2) + palmitoyl-CoA -> triglyceride (1-18:0, 2-18:2, 3-16:0) + CoA  (endoplasmic reticulum membrane)
   Genes: RHTO_00726 or RHTO_01962

413. diacylglycerol acyltransferase (1-18:0, 2-18:2, 3-18:0), endoplasmic reticulum membrane (t_0194)
   diglyceride (1-18:0, 2-18:2) + stearoyl-CoA -> triglyceride (1-18:0, 2-18:2, 3-18:0) + CoA  (endoplasmic reticulum membrane)
   Genes: RHTO_00726 or RHTO_01962

414. diacylglycerol acyltransferase (1-18:0, 2-18:2, 3-18:1), endoplasmic reticulum membrane (t_0195)
   diglyceride (1-18:0, 2-18:2) + oleoyl-CoA -> triglyceride (1-18:0, 2-18:2, 3-18:1) + CoA  (endoplasmic reticulum membrane)
   Genes: RHTO_00726 or RHTO_01962

415. ethanolaminephosphotransferase (1-18:0, 2-18:2), endoplasmic reticulum membrane (t_0223)
   diglyceride (1-18:0, 2-18:2) + CDP-ethanolamine -> phosphatidylethanolamine (1-18:0, 2-18:2) + H+ + CMP  (endoplasmic reticulum membrane)
   Genes: RHTO_06571

416. PE (1-18:0, 2-18:2) diacylglycerol (1-18:0, 2-18:2) acyltransferase, endoplasmic reticulum membrane (t_0363)
   diglyceride (1-18:0, 2-18:2) + phosphatidylethanolamine (1-18:0, 2-18:2) -> triglyceride (1-18:0, 2-18:2, 3-18:2) + 1-acylglycerophosphoethanolamine (18:0)  (endoplasmic reticulum membrane)
   Genes: RHTO_01945

417. t_0364_reverse
   triglyceride (1-18:0, 2-18:2, 3-18:3) + 1-acylglycerophosphoethanolamine (18:0) -> diglyceride (1-18:0, 2-18:2) + phosphatidylethanolamine (1-18:0, 2-18:3)  (endoplasmic reticulum membrane)
   Genes: RHTO_01945

418. PC (1-18:0, 2-18:3) diacylglycerol (1-18:0, 2-18:2) acyltransferase, endoplasmic reticulum membrane (t_0328)
   diglyceride (1-18:0, 2-18:2) + phosphatidylcholine (1-18:0, 2-18:3) -> triglyceride (1-18:0, 2-18:2, 3-18:3) + 1-acylglycerophosphocholine (18:0)  (endoplasmic reticulum membrane)
   Genes: RHTO_01945

419. t_0328_reverse
   triglyceride (1-18:0, 2-18:2, 3-18:3) + 1-acylglycerophosphocholine (18:0) -> diglyceride (1-18:0, 2-18:2) + phosphatidylcholine (1-18:0, 2-18:3)  (endoplasmic reticulum membrane)
   Genes: RHTO_01945

420. PE (1-18:0, 2-18:3) diacylglycerol (1-18:0, 2-18:2) acyltransferase, endoplasmic reticulum membrane (t_0364)
   diglyceride (1-18:0, 2-18:2) + phosphatidylethanolamine (1-18:0, 2-18:3) -> triglyceride (1-18:0, 2-18:2, 3-18:3) + 1-acylglycerophosphoethanolamine (18:0)  (endoplasmic reticulum membrane)
   Genes: RHTO_01945

421. t_0365_reverse
   triglyceride (1-18:0, 2-18:3, 3-18:3) + 1-acylglycerophosphoethanolamine (18:0) -> diglyceride (1-18:0, 2-18:3) + phosphatidylethanolamine (1-18:0, 2-18:3)  (endoplasmic reticulum membrane)
   Genes: RHTO_01945

422. cholinephosphotransferase (1-18:0, 2-18:3), endoplasmic reticulum membrane (t_0114)
   diglyceride (1-18:0, 2-18:3) + CDP-choline -> phosphatidylcholine (1-18:0, 2-18:3) + H+ + CMP  (endoplasmic reticulum membrane)
   Genes: RHTO_00276

423. PC (1-18:0, 2-18:3) diacylglycerol (1-18:0, 2-18:3) acyltransferase, endoplasmic reticulum membrane (t_0329)
   diglyceride (1-18:0, 2-18:3) + phosphatidylcholine (1-18:0, 2-18:3) -> triglyceride (1-18:0, 2-18:3, 3-18:3) + 1-acylglycerophosphocholine (18:0)  (endoplasmic reticulum membrane)
   Genes: RHTO_01945

424. t_0329_reverse
   triglyceride (1-18:0, 2-18:3, 3-18:3) + 1-acylglycerophosphocholine (18:0) -> diglyceride (1-18:0, 2-18:3) + phosphatidylcholine (1-18:0, 2-18:3)  (endoplasmic reticulum membrane)
   Genes: RHTO_01945

425. DAG kinase (1-18:0, 2-18:3), endoplasmic reticulum membrane (t_0168)
   diglyceride (1-18:0, 2-18:3) + CTP -> phosphatidate (1-18:0, 2-18:3) + H+ + CDP  (endoplasmic reticulum membrane)
   Genes: RHTO_06970

426. CDP-diacylglycerol synthase (1-18:0, 2-18:3), endoplasmic reticulum membrane (t_0102)
   phosphatidate (1-18:0, 2-18:3) + H+ + CTP -> CDP-diacylglycerol (1-18:0, 2-18:3) + diphosphate  (endoplasmic reticulum membrane)
   Genes: RHTO_01718

427. PI synthase (1-18:0, 2-18:3), endoplasmic reticulum membrane (t_0527)
   CDP-diacylglycerol (1-18:0, 2-18:3) + myo-inositol -> 1-phosphatidyl-1D-myo-inositol (1-18:0, 2-18:3) + H+ + CMP  (endoplasmic reticulum membrane)
   Genes: RHTO_02741

428. PS synthase (1-18:0, 2-18:3), endoplasmic reticulum membrane (t_0551)
   CDP-diacylglycerol (1-18:0, 2-18:3) + L-serine -> phosphatidyl-L-serine (1-18:0, 2-18:3) + H+ + CMP  (endoplasmic reticulum membrane)
   Genes: RHTO_00574

429. t_0102_reverse
   CDP-diacylglycerol (1-18:0, 2-18:3) + diphosphate -> phosphatidate (1-18:0, 2-18:3) + H+ + CTP  (endoplasmic reticulum membrane)
   Genes: RHTO_01718

430. PA phosphatase (1-18:0, 2-18:3), endoplasmic reticulum membrane (t_0305)
   phosphatidate (1-18:0, 2-18:3) + H2O -> diglyceride (1-18:0, 2-18:3) + phosphate  (endoplasmic reticulum membrane)
   Genes: RHTO_04894

431. diacylglycerol acyltransferase (1-18:0, 2-18:3, 3-16:0), endoplasmic reticulum membrane (t_0196)
   diglyceride (1-18:0, 2-18:3) + palmitoyl-CoA -> triglyceride (1-18:0, 2-18:3, 3-16:0) + CoA  (endoplasmic reticulum membrane)
   Genes: RHTO_00726 or RHTO_01962

432. diacylglycerol acyltransferase (1-18:0, 2-18:3, 3-18:0), endoplasmic reticulum membrane (t_0197)
   diglyceride (1-18:0, 2-18:3) + stearoyl-CoA -> triglyceride (1-18:0, 2-18:3, 3-18:0) + CoA  (endoplasmic reticulum membrane)
   Genes: RHTO_00726 or RHTO_01962

433. diacylglycerol acyltransferase (1-18:0, 2-18:3, 3-18:1), endoplasmic reticulum membrane (t_0198)
   diglyceride (1-18:0, 2-18:3) + oleoyl-CoA -> triglyceride (1-18:0, 2-18:3, 3-18:1) + CoA  (endoplasmic reticulum membrane)
   Genes: RHTO_00726 or RHTO_01962

434. ethanolaminephosphotransferase (1-18:0, 2-18:3), endoplasmic reticulum membrane (t_0224)
   diglyceride (1-18:0, 2-18:3) + CDP-ethanolamine -> phosphatidylethanolamine (1-18:0, 2-18:3) + H+ + CMP  (endoplasmic reticulum membrane)
   Genes: RHTO_06571

435. PE (1-18:0, 2-18:3) diacylglycerol (1-18:0, 2-18:3) acyltransferase, endoplasmic reticulum membrane (t_0365)
   diglyceride (1-18:0, 2-18:3) + phosphatidylethanolamine (1-18:0, 2-18:3) -> triglyceride (1-18:0, 2-18:3, 3-18:3) + 1-acylglycerophosphoethanolamine (18:0)  (endoplasmic reticulum membrane)
   Genes: RHTO_01945

436. PE methyltransferase (1-18:0, 2-18:3), endoplasmic reticulum membrane (t_0371)
   phosphatidylethanolamine (1-18:0, 2-18:3) + S-adenosyl-L-methionine -> phosphatidyl-N-methylethanolamine (1-18:0, 2-18:3) + H+ + S-adenosyl-L-homocysteine  (endoplasmic reticulum membrane)
   Genes: RHTO_03783

437. phosphatidyl-N-methylethanolamine methyltransferase (1-18:0, 2-18:3), endoplasmic reticulum membrane (t_0443)
   phosphatidyl-N-methylethanolamine (1-18:0, 2-18:3) + S-adenosyl-L-methionine -> phosphatidyl-N,N-dimethylethanolamine (1-18:0, 2-18:3) + H+ + S-adenosyl-L-homocysteine  (endoplasmic reticulum membrane)
   Genes: RHTO_03783

438. phosphatidyl-N,N-dimethylethanolamine methyltransferase (1-18:0, 2-18:3), endoplasmic reticulum membrane (t_0437)
   phosphatidyl-N,N-dimethylethanolamine (1-18:0, 2-18:3) + S-adenosyl-L-methionine -> phosphatidylcholine (1-18:0, 2-18:3) + H+ + S-adenosyl-L-homocysteine  (endoplasmic reticulum membrane)
   Genes: RHTO_03783

439. PC phospholipase B (1-18:0, 2-18:3), endoplasmic reticulum membrane (t_0335)
   phosphatidylcholine (1-18:0, 2-18:3) + H2O -> linolenate + H+ + 1-acylglycerophosphocholine (18:0)  (endoplasmic reticulum membrane)
   Genes: RHTO_01001

440. PE methyltransferase (1-18:0, 2-18:2), endoplasmic reticulum membrane (t_0370)
   phosphatidylethanolamine (1-18:0, 2-18:2) + S-adenosyl-L-methionine -> phosphatidyl-N-methylethanolamine (1-18:0, 2-18:2) + H+ + S-adenosyl-L-homocysteine  (endoplasmic reticulum membrane)
   Genes: RHTO_03783

441. phosphatidyl-N-methylethanolamine methyltransferase (1-18:0, 2-18:2), endoplasmic reticulum membrane (t_0442)
   phosphatidyl-N-methylethanolamine (1-18:0, 2-18:2) + S-adenosyl-L-methionine -> phosphatidyl-N,N-dimethylethanolamine (1-18:0, 2-18:2) + H+ + S-adenosyl-L-homocysteine  (endoplasmic reticulum membrane)
   Genes: RHTO_03783